One subsystem of blankName (saracardoso/Metabolic_Models), a genome-scale metabolic model of Homo sapiens: 118 reactions and 159 genes.

- dUDP + H2O => dUMP + H+ + Pi in the cytosol. MAR03965 (EC 3.6.1.23), encoded by DUT.
- ADP + dUDP <=> ATP + dUMP in the cytosol. MAR03968 (EC 2.7.4.9), encoded by DTYMK.
- ATP + H2O => AMP + H+ + PPi in the mitochondria. MAR03966 (EC 3.6.1.19), encoded by ITPA. Closed in the default model.
- CDP + GDP <=> CMP + GTP in the cytosol. MAR03967 (EC 2.7.4.14), encoded by CMPK1.
- ADP + H2O => AMP + H+ + Pi in the extracellular. MAR03999 (EC 3.6.1.5), encoded by ENTPD1 or ENTPD3 or ENTPD8. PMID 11278936. Closed in the default model.
- ADP + CDP <=> ATP + CMP in the cytosol. MAR04024 (EC 2.7.4.14, 2.7.4.25), encoded by CMPK1. PMID 10462544, 11912132, 132087, 7581800, 8867780.
- ADP + CDP <=> ATP + CMP in the mitochondria. MAR04026 (EC 2.7.4.14), encoded by CMPK2. PMID 10462544, 11912132, 132087, 7581800, 8867780.
- ATP + thymidine => ADP + dTMP + H+ in the cytosol. MAR04054 (EC 2.7.1.21), encoded by TK1. PMID 1063125, 14519855, 3457791. Closed in the default model.
- H2O + UTP => H+ + Pi + UDP in the extracellular. MAR04061 (EC 3.6.1.39, 3.6.1.5), encoded by ENTPD1 or ENTPD3 or ENTPD8. PMID 15652174, 16752921, 17095758.
- adenosine + ATP => ADP + AMP + H+ in the mitochondria. MAR04083, encoded by ADK or DCK. Closed in the default model.
- GTP + H2O => GDP + H+ + Pi in the extracellular. MAR04136 (EC 3.6.5.1, 3.6.5.2, 3.6.5.3, 3.6.5.4, 3.6.5.5, 3.6.5.6), encoded by ENTPD2 or DNM2 or DNM1L or EEF1A2 or DNM1 or ENTPD1 or EFL1 or EEF1A1 or GFM2 or EEF2 or ENTPD3 or GFM1 or CANT1 or TUFM or ENTPD5 or ENTPD8 or ENTPD4 or ENTPD6 or DNM3. PMID 15652174, 16752921, 17095758.
- ATP + cytidine => ADP + CMP + H+ in the cytosol. MAR04180 (EC 2.7.1.48), encoded by UCK1 or UCK2 or UCKL1. PMID 132087, 64250.
- ATP + H+ + sulfate => adenylyl sulfate + PPi in the cytosol. MAR04185 (EC 2.7.7.4), encoded by PAPSS1 or PAPSS2. PMID 10679223. Closed in the default model.
- adenylyl sulfate + ATP => ADP + H+ + PAPS in the cytosol. MAR04186 (EC 2.7.1.25), encoded by PAPSS1 or PAPSS2. PMID 10679223, 11931637. Closed in the default model.
- H2O + IDP => H+ + IMP + Pi in the extracellular. MAR04342 (EC 3.6.1.5, 3.6.1.6), encoded by ENTPD2 or ENTPD1 or ENTPD3 or CANT1 or ENTPD5 or ENTPD8 or ENTPD4 or ENTPD6. PMID 15652174, 16752921, 17095758. Closed in the default model.
- 5,6-Dihydrouracil + NAD+ <=> H+ + NADH + uracil in the cytosol. MAR04344 (EC 1.3.1.1), no gene assigned. PMID 1260500.
- 2-deoxy-D-ribose-1-phosphate + uracil <=> deoxyuridine + Pi in the cytosol. MAR04680 (EC 2.4.2.3), encoded by UPP2 or UPP1. PMID 14038100, 14156740, 6198074, 7838140.
- ATP + deoxyuridine => ADP + dUMP + H+ in the cytosol. MAR04641 (EC 2.7.1.21), encoded by TK1. PMID 1063125, 16630572, 3457791. Closed in the default model.
- ATP + thymidine => ADP + dTMP + H+ in the mitochondria. MAR04483 (EC 2.7.1.21), encoded by TK2. PMID 1063125, 14519855, 3457791. Closed in the default model.
- dCDP + H2O => dCMP + H+ + Pi in the cytosol. MAR04516 (EC 3.6.1.12), encoded by DCTPP1. PMID 6121703. Closed in the default model.
- dCMP + H2O => dUMP + NH3 in the cytosol. MAR04507 (EC 3.5.4.12), encoded by DCTD. PMID 8448179.
- dCDP + dGDP <=> dCMP + dGTP in the cytosol. MAR08450 (EC 2.7.4.14), encoded by CMPK1.
- 2 dCDP <=> dCMP + dCTP in the cytosol. MAR08452 (EC 2.7.4.14), encoded by CMPK1.
- dADP + dCDP <=> dATP + dCMP in the cytosol. MAR08454 (EC 2.7.4.14), encoded by CMPK1.
- 0.3 dATP + 0.2 dCTP + 0.2 dGTP + 0.3 dTTP => DNA + PPi in the cytosol. MAR07160 (EC 2.7.7.7), encoded by (POLE4 and POLE3) or (POLD1 and POLD3 and POLD2 and POLD4) or (POLA2 and POLA1) or (POLA2 and POLD1 and POLD3 and POLE2 and POLA1 and POLD2 and POLE4 and POLE3 and POLD4 and POLE) or REV3L or POLQ or POLB or POLI or RFC5 or TENT4A or POLK or POLM or POLN or MYBBP1A or POLG or POLL or POLH or POLG2.
- DNA + H2O => 0.3 dAMP + 0.2 dCMP + 0.2 dGMP + 0.3 dTMP + H+ in the cytosol. MAR07163 (EC 3.1.11.2), encoded by (RAD1 and RAD9A) or ATRIP or TREX2 or TREX1.
- 2 dADP <=> dAMP + dATP in the cytosol. MAR07802 (EC 2.7.4.3), encoded by AK5.
- dADP + UDP <=> dATP + UMP in the cytosol. MAR07869 (EC 2.7.4.14), encoded by CMPK1.
- CDP + dADP <=> CMP + dATP in the cytosol. MAR08469 (EC 2.7.4.14), encoded by CMPK1.
- CDP + UDP <=> CTP + UMP in the cytosol. MAR07863 (EC 2.7.4.14), encoded by CMPK1.
- 0.18 ATP + 0.3 CTP + 0.34 GTP + 0.18 UTP => PPi + RNA in the cytosol. MAR07161 (EC 2.7.7.6, 2.7.7.19, 2.7.7.52), encoded by (POLR3G or POLR3GL) and (PAPOLA or PAPOLG or TENT2 or PAPOLB) and (TUT7 or TUT4 or TUT1) and POLR2J and POLR3B and POLR2B and POLR3E and POLR1H and POLR1A and POLR2E and POLRMT and POLR2F and POLR3H and POLR2C and POLR2I and MTPAP and POLR1B and POLR3F and POLR1E and POLR2D and POLR2K and POLR3A and POLR3K and POLR2H and POLR2G and POLR3D and POLR1C and POLR2L and POLR2A and POLR3C and POLR1D. Closed in the default model.
- H2O + RNA => 0.18 AMP + 0.3 CMP + 0.34 GMP + H+ + 0.18 UMP in the cytosol. MAR07164 (EC 3.1.11.2), encoded by (RAD1 and RAD9A) or ATRIP or TREX2 or TREX1.
- 2 UDP <=> UMP + UTP in the cytosol. MAR07865 (EC 2.7.4.14), encoded by CMPK1.
- GDP + UDP <=> GTP + UMP in the cytosol. MAR07867 (EC 2.7.4.14), encoded by CMPK1.
- dCDP + UDP <=> dCTP + UMP in the cytosol. MAR07871 (EC 2.7.4.14), encoded by CMPK1.
- CDP + dCDP <=> CMP + dCTP in the cytosol. MAR08471 (EC 2.7.4.14), encoded by CMPK1.
- dGDP + UDP <=> dGTP + UMP in the cytosol. MAR07873 (EC 2.7.4.14), encoded by CMPK1.
- CDP + dGDP <=> CMP + dGTP in the cytosol. MAR08448 (EC 2.7.4.14), encoded by CMPK1.
- dCDP + UDP <=> dCMP + UTP in the cytosol. MAR08456 (EC 2.7.4.14), encoded by CMPK1.
- CDP + dCDP <=> CTP + dCMP in the cytosol. MAR08463 (EC 2.7.4.14), encoded by CMPK1.
- 2 CDP <=> CMP + CTP in the cytosol. MAR08465 (EC 2.7.4.14), encoded by CMPK1.
- CDP + UDP <=> CMP + UTP in the cytosol. MAR08467 (EC 2.7.4.14), encoded by CMPK1.
- ATP + deoxyguanosine => ADP + dGMP + H+ in the mitochondria. MAR04601 (EC 2.7.1.113), encoded by DGUOK. PMID 15748706.
- dADP + dGDP <=> dATP + dGMP in the mitochondria. MAR08481, no gene assigned.
- ATP + deoxyadenosine => ADP + dAMP + H+ in the cytosol. MAR04633 (EC 2.7.1.76), encoded by ADA. PMID 11812127, 202960.
- 10-formyl-THF + GAR => H+ + N-formyl-GAR + THF in the cytosol. MAR04806 (EC 2.1.2.2), encoded by GART. PMID 11381136, 4084560, 9265631.
- guanosine + H2O => NH3 + xanthosine in the cytosol. MAR05394 (EC 3.5.4.15), no gene assigned. PMID 10348987, 14725335.
- 0.18 ADP + 0.3 CDP + 0.34 GDP + 0.18 UDP => Pi + RNA in the cytosol. MAR07162 (EC 2.7.7.8), encoded by (POLR3G or POLR3GL) and (PAPOLA or PAPOLG or TENT2 or PAPOLB) and (TUT7 or TUT4 or TUT1) and POLR2J and POLR3B and POLR2B and POLR3E and POLR1H and POLR1A and POLR2E and POLRMT and POLR2F and POLR3H and POLR2C and POLR2I and MTPAP and POLR1B and POLR3F and POLR1E and POLR2D and POLR2K and POLR3A and POLR3K and POLR2H and POLR2G and POLR3D and POLR1C and POLR2L and POLR2A and POLR3C and POLR1D.
- AMP + H2O => adenosine + Pi in the lysosome. MAR07713 (EC 3.1.3.5), encoded by NT5C2 or NT5C1A or NT5C3A or NT5C or NT5E or NT5C3B or NT5C1B or NT5M or NT5C1B-RDH14. Closed in the default model.
- H2O + UMP => Pi + uridine in the lysosome. MAR07716 (EC 3.1.3.5), encoded by NT5C2 or NT5C1A or NT5C3A or NT5C or NT5E or NT5C3B or NT5C1B or NT5M or NT5C1B-RDH14. Closed in the default model.
- CMP + H2O => cytidine + Pi in the lysosome. MAR07721 (EC 3.1.3.5), encoded by NT5C2 or NT5C1A or NT5C3A or NT5C or NT5E or NT5C3B or NT5C1B or NT5M or NT5C1B-RDH14. Closed in the default model.
- dTMP + H2O => Pi + thymidine in the lysosome. MAR07725 (EC 3.1.3.-), encoded by NT5C2 or NT5C1A or NT5C3A or NT5C or NT5E or NT5C3B or NT5C1B or NT5M or NT5C1B-RDH14. Closed in the default model.
- GMP + H2O => guanosine + Pi in the lysosome. MAR07728 (EC 3.1.3.5), encoded by NT5C2 or NT5C1A or NT5C3A or NT5C or NT5E or NT5C3B or NT5C1B or NT5M or NT5C1B-RDH14. Closed in the default model.
- ADP + GDP => AMP + GTP in the cytosol. MAR07800 (EC 2.7.4.3), encoded by AK5. Closed in the default model.
- ADP + GDP <=> AMP + GTP in the mitochondria. MAR07801 (EC 2.7.4.10), encoded by AK3.
- 2 UDP <=> UMP + UTP in the nucleus. MAR07866 (EC 2.7.4.14), encoded by CMPK1.
- CDP + UDP <=> CTP + UMP in the nucleus. MAR07864 (EC 2.7.4.14), encoded by CMPK1.
- ADP + CTP => ATP + CDP in the nucleus. MAR07885 (EC 2.7.4.6), encoded by NME1-NME2 or NME1 or NME2. Closed in the default model.
- CDP + dGDP <=> CMP + dGTP in the nucleus. MAR08449 (EC 2.7.4.14), encoded by CMPK1.
- dGDP + UDP <=> dGTP + UMP in the nucleus. MAR07874 (EC 2.7.4.14), encoded by CMPK1.
- ADP + dGTP => ATP + dGDP in the nucleus. MAR07888 (EC 2.7.4.6), encoded by NME1-NME2 or NME1 or NME2. Closed in the default model.
- dCDP + dGDP <=> dCMP + dGTP in the nucleus. MAR08451 (EC 2.7.4.14), encoded by CMPK1.
- 2 dCDP <=> dCMP + dCTP in the nucleus. MAR08453 (EC 2.7.4.14), encoded by CMPK1.
- dADP + dCDP <=> dATP + dCMP in the nucleus. MAR08455 (EC 2.7.4.14), encoded by CMPK1.
- dADP + UDP <=> dATP + UMP in the nucleus. MAR07870 (EC 2.7.4.14), encoded by CMPK1.
- ADP + dATP => ATP + dADP in the nucleus. MAR07892 (EC 2.7.4.6), encoded by NME1-NME2 or NME1 or NME2. Closed in the default model.
- CDP + dADP <=> CMP + dATP in the nucleus. MAR08470 (EC 2.7.4.14), encoded by CMPK1.
- GDP + UDP <=> GTP + UMP in the nucleus. MAR07868 (EC 2.7.4.14), encoded by CMPK1.
- dCDP + UDP <=> dCTP + UMP in the nucleus. MAR07872 (EC 2.7.4.14), encoded by CMPK1.
- ADP + dCTP => ATP + dCDP in the nucleus. MAR07891 (EC 2.7.4.6), encoded by NME1-NME2 or NME1 or NME2. Closed in the default model.
- dCDP + UDP <=> dCMP + UTP in the nucleus. MAR08457 (EC 2.7.4.14), encoded by CMPK1.
- ADP + dCDP <=> ATP + dCMP in the nucleus. MAR08459 (EC 2.7.4.14), encoded by CMPK1.
- CDP + dCDP <=> CTP + dCMP in the nucleus. MAR08460 (EC 2.7.4.14), encoded by CMPK1.
- 2 CDP <=> CMP + CTP in the nucleus. MAR08466 (EC 2.7.4.14), encoded by CMPK1.
- dCDP + GDP <=> dCMP + GTP in the nucleus. MAR08462 (EC 2.7.4.14), encoded by CMPK1.
- ADP + dCMP + H+ <=> ATP + deoxycytidine in the nucleus. MAR08478 (EC 2.7.1.74), encoded by DCK.
- dCMP + H+ + UDP <=> deoxycytidine + UTP in the nucleus. MAR08479 (EC 2.7.1.74), encoded by DCK.
- deoxycytidine + H2O => deoxyuridine + NH3 in the nucleus. MAR08480 (EC 3.5.4.5), encoded by AICDA. Closed in the default model.
- ADP + UTP => ATP + UDP in the nucleus. MAR07884 (EC 2.7.4.6), encoded by NME1-NME2 or NME1 or NME2. Closed in the default model.
- CDP + UDP <=> CMP + UTP in the nucleus. MAR08468 (EC 2.7.4.14), encoded by CMPK1.
- CDP + dCDP <=> CMP + dCTP in the nucleus. MAR08472 (EC 2.7.4.14), encoded by CMPK1.
- ADP + UDP <=> ATP + UMP in the nucleus. MAR07876 (EC 2.7.4.14), encoded by CMPK1.
- ADP + CDP <=> ATP + CMP in the nucleus. MAR08458 (EC 2.7.4.14), encoded by CMPK1.
- CDP + GDP <=> CMP + GTP in the nucleus. MAR08464 (EC 2.7.4.14), encoded by CMPK1.
- ADP + UDP => ATP + UMP in the mitochondria. MAR07875 (EC 2.7.4.14), encoded by CMPK2. Closed in the default model.
- H2O + UMP => Pi + uridine in the mitochondria. MAR07717, encoded by NT5C2 or NT5C1A or NT5C3A or NT5C or NT5E or NT5C3B or NT5C1B or NT5M or NT5C1B-RDH14. Closed in the default model.
- ADP + dITP => ATP + dIDP in the cytosol. MAR07878 (EC 2.7.4.6), encoded by NME1-NME2 or NME3 or NME4 or NME5 or NME7 or NME6 or NME1 or NME2. Closed in the default model.
- dITP + H2O => dIMP + H+ + PPi in the cytosol. MAR07879 (EC 3.6.1.19), encoded by ITPA.
- dIMP + H2O => deoxyinosine + Pi in the cytosol. MAR07880 (EC 3.1.3.-), encoded by NT5C.
- ADP + dITP => ATP + dIDP in the nucleus. MAR07881 (EC 2.7.4.6), encoded by NME1-NME2 or NME1 or NME2. Closed in the default model.
- ADP + GTP => ATP + GDP in the nucleus. MAR07882 (EC 2.7.4.6), encoded by NME1-NME2 or NME1 or NME2. Closed in the default model.
- ADP + UTP => ATP + UDP in the mitochondria. MAR07883 (EC 2.7.4.6), encoded by NME1-NME2 or NME3 or NME4 or NME5 or NME7 or AK9 or NME6 or NME1 or NME2. Closed in the default model.
- ADP + dTTP => ATP + dTDP in the mitochondria. MAR07886 (EC 2.7.4.6), encoded by NME1-NME2 or NME3 or NME4 or NME5 or NME7 or AK9 or NME6 or NME1 or NME2. Closed in the default model.
- ADP + dTTP => ATP + dTDP in the nucleus. MAR07887 (EC 2.7.4.6), encoded by NME1-NME2 or NME1 or NME2. Closed in the default model.
- ADP + dUTP => ATP + dUDP in the nucleus. MAR07889 (EC 2.7.4.6), encoded by NME1-NME2 or NME1 or NME2. Closed in the default model.
- ADP + dCTP => ATP + dCDP in the mitochondria. MAR07890 (EC 2.7.4.6), encoded by NME1-NME2 or NME3 or NME4 or NME5 or NME7 or AK9 or NME6 or NME1 or NME2. Closed in the default model.
- ADP + ITP => ATP + IDP in the nucleus. MAR07893 (EC 2.7.4.6), encoded by NME1-NME2 or NME1 or NME2. Closed in the default model.
- cGMP + H2O => GMP + H+ in the nucleus. MAR08083 (EC 3.1.4.35), encoded by PDE4A or PDE8A or PDE6C or PDE4C or PDE10A or PDE8B or PDE4D or PDE1A or PDE1B or PDE11A or PDE6A or PDE6B or IL18BP or PDE5A or PDE6H or PDE3B or PDE1C or PDE6D or PDE9A or PDE7B or PDE3A or PDE4B or PDE6G or PDE2A or PDE7A. Closed in the default model.
- cGMP + H2O => GMP + H+ in the Golgi apparatus. MAR08085 (EC 3.1.4.17), encoded by PDE4A or PDE8A or PDE6C or PDE4C or PDE10A or PDE8B or PDE4D or PDE1A or PDE1B or PDE11A or PDE6A or PDE6B or IL18BP or PDE5A or PDE6H or PDE3B or PDE1C or PDE6D or PDE9A or PDE7B or PDE3A or PDE4B or PDE6G or PDE2A or PDE7A. Closed in the default model.
- cAMP + H2O => AMP + H+ in the Golgi apparatus. MAR08087 (EC 3.1.4.17), encoded by PDE4A or PDE8A or PDE6C or PDE4C or PDE10A or PDE8B or PDE4D or PDE1A or PDE1B or PDE11A or PDE6A or PDE6B or IL18BP or PDE5A or PDE6H or PDE3B or PDE1C or PDE6D or PDE9A or PDE7B or PDE3A or PDE4B or PDE6G or PDE2A or PDE7A. Closed in the default model.
- ADP-glucose + H2O => AMP + glucose-1-phosphate + 2 H+ in the cytosol. MAR08443 (EC 3.6.1.13), encoded by NUDT5 or ADPRM or NUDT9. Closed in the default model.
- ADP-mannose + H2O => AMP + 2 H+ + mannose-1-phosphate in the cytosol. MAR08444 (EC 3.6.1.13), encoded by NUDT5 or ADPRM or NUDT9. Closed in the default model.
- ATP + cytidine => ADP + CMP + H+ in the mitochondria. MAR08445, encoded by UCK1 or UCK2 or UCKL1. Closed in the default model.
- cytidine + H2O => NH3 + uridine in the nucleus. MAR08446 (EC 3.5.4.5), encoded by AICDA. Closed in the default model.
- dCDP + GDP => dCMP + GTP in the cytosol. MAR08461 (EC 2.7.4.3), encoded by AK5. Closed in the default model.
- deoxyadenosine + H2O => deoxyinosine + NH3 in the extracellular. MAR08473 (EC 3.5.4.4), encoded by ADA.
- ATP + 2 H2O => AMP + 2 H+ + 2 Pi in the extracellular. MAR08474 (EC 3.6.1.5, 3.6.1.6, 3.6.1.42), encoded by ENTPD2 or ENTPD1 or ENTPD3 or CANT1 or ENTPD5 or ENTPD8 or ENTPD4 or ENTPD6. Closed in the default model.
- ADP + dCMP + H+ <=> ATP + deoxycytidine in the mitochondria. MAR08477, encoded by DCK.
- H+ + NADPH + oxidized thioredoxin => NADP+ + thioredoxin in the mitochondria. MAR08482 (EC 1.8.1.9), encoded by TXNRD2 or TXNRD3 or TXNRD1. Closed in the default model.
- dUTP + H2O => dUMP + H+ + PPi in the nucleus. MAR08483 (EC 3.6.1.23), encoded by DUT.
- H2O + UDP => H+ + Pi + UMP in the Golgi apparatus. MAR08485 (EC 3.6.1.6), encoded by CANT1 or ENTPD4 or ENTPD6.
- adenosine + Pi <=> adenine + ribose-1-phosphate in the cytosol. MAR08486 (EC 2.4.2.1), encoded by PNP.
- H2O + UMP => Pi + uridine in the extracellular. MAR08487 (EC 3.1.3.5), encoded by NT5C3A or NT5E. Closed in the default model.
- H2O + XTP => H+ + PPi + xanthosine-5-phosphate in the cytosol. MAR08488 (EC 3.6.1.19), encoded by ITPA. Closed in the default model.
- H2O + ITP => H+ + IMP + PPi in the cytosol. MAR08489 (EC 3.6.1.19), encoded by ITPA. Closed in the default model.
- ATP + dUMP => ADP + dUDP in the mitochondria. MAR04640 (EC 2.7.4.4, 2.7.4.9), encoded by DTYMK. PMID 13363863, 13363863. Closed in the default model.
- ATP + deoxyuridine => ADP + dUMP + H+ in the mitochondria. MAR06625 (EC 2.7.1.21), encoded by TK2. Closed in the default model.
- dUMP + H2O => deoxyuridine + Pi in the mitochondria. MAR06626 (EC 3.1.3.-), encoded by NT5C or NT5M. Closed in the default model.

Subsystem: Nucleotide metabolism